Teichoic and lipoteichoic acids biosynthesis in an organism or community that the file does not name
Subsystem of AAA028I14Balanced (celawson87/reverseEcology), a genome-scale metabolic model of an organism or community that the file does not name. It holds 11 reactions and 2 genes.

1. isopentadecanoyl-lipoteichoic acid synthesis (n=24), linked, glucose substituted, EC 2.4.1.52
   Isopentadecanoyllipoteichoic acid (n=24), linked, unsubstituted + 24 UDP-glucose ⇌ Isopentadecanoyllipoteichoic acid (n=24), linked, glucose substituted + 24 UDP  (cytoplasm)
   Genes: kb|g.236166.CDS.91

2. Poly(glycerol-phosphate) alpha-glucosyltransferase, EC 2.4.1.52
   45 UDP-glucose + Prenol-45n teichoic acid ⇌ 45 UDP + Prenol-45n teichoic acid-glucose substituted  (cytoplasm)
   Genes: kb|g.236166.CDS.91

3. anteisoheptadecanoyl-lipoteichoic acid synthesis (n=24), linked, glucose substituted, EC 2.4.1.52
   24 UDP-glucose + Anteisoheptadecanoyllipoteichoic acid (n=24), linked, unsubstituted ⇌ 24 UDP + Anteisoheptadecanoyllipoteichoic acid (n=24), linked, glucose substituted  (cytoplasm)
   Genes: kb|g.236166.CDS.91

4. anteisopentadecanoyl-lipoteichoic acid synthesis (n=24), linked, glucose substituted, EC 2.4.1.52
   24 UDP-glucose + Anteisopentadecanoyllipoteichoic acid (n=24), linked, unsubstituted ⇌ 24 UDP + Anteisopentadecanoyllipoteichoic acid (n=24), linked, glucose substituted  (cytoplasm)
   Genes: kb|g.236166.CDS.91

5. Undecaprenyl-diphosphate phosphohydrolase, EC 3.6.1.27
   H2O + Bactoprenyl diphosphate → H+ + Phosphate + Undecaprenylphosphate  (cytoplasm)
   Genes: kb|g.236166.CDS.247

6. palmitoyl-lipoteichoic acid synthesis (n=24), linked, glucose substituted, EC 2.4.1.52
   24 UDP-glucose + Palmitoyllipoteichoic acid (n=24), linked, unsubstituted ⇌ 24 UDP + Palmitoyllipoteichoic acid (n=24), linked, glucose substituted  (cytoplasm)
   Genes: kb|g.236166.CDS.91

7. isohexadecanoyl-lipoteichoic acid synthesis (n=24), linked, glucose substituted, EC 2.4.1.52
   24 UDP-glucose + Isohexadecanoyllipoteichoic acid (n=24), linked, unsubstituted ⇌ 24 UDP + Isohexadecanoyllipoteichoic acid (n=24), linked, glucose substituted  (cytoplasm)
   Genes: kb|g.236166.CDS.91

8. isotetradecanoyl-lipoteichoic acid synthesis (n=24), linked, glucose substituted, EC 2.4.1.52
   24 UDP-glucose + Isotetradecanoyllipoteichoic acid (n=24), linked, unsubstituted ⇌ 24 UDP + Isotetradecanoyllipoteichoic acid (n=24), linked, glucose substituted  (cytoplasm)
   Genes: kb|g.236166.CDS.91

9. myristoyl-lipoteichoic acid synthesis (n=24), linked, glucose substituted, EC 2.4.1.52
   24 UDP-glucose + Myristoyllipoteichoic acid (n=24), linked, unsubstituted ⇌ 24 UDP + Myristoyllipoteichoic acid (n=24), linked, glucose substituted  (cytoplasm)
   Genes: kb|g.236166.CDS.91

10. stearoyl-lipoteichoic acid synthesis (n=24), linked, glucose substituted, EC 2.4.1.52
   24 UDP-glucose + Stearoyllipoteichoic acid (n=24), linked, unsubstituted ⇌ 24 UDP + Stearoyllipoteichoic acid (n=24), linked, glucose substituted  (cytoplasm)
   Genes: kb|g.236166.CDS.91

11. isoheptadecanoyl-lipoteichoic acid synthesis (n=24), linked, glucose substituted, EC 2.4.1.52
   24 UDP-glucose + Isoheptadecanoyllipoteichoic acid (n=24), linked, unsubstituted ⇌ 24 UDP + Isoheptadecanoyllipoteichoic acid (n=24), linked, glucose substituted  (cytoplasm)
   Genes: kb|g.236166.CDS.91

Genes: kb|g.236166.CDS.91, kb|g.236166.CDS.247